Path2Models BMID000000142585: Steroid degradation
Organism: Mycobacterium tuberculosis CTRI-2
8 reactions and 11 genes.
The model assigns no subsystems; reactions are grouped by the KEGG pathway of their KEGG reaction, so a group may be only a fragment of its pathway. Arrows are two-way because the pipeline did not curate directions.

reaction | equation | compartment | EC | gene rule | PMID
MNXR56775_i: 3,4-Dihydroxy-9,10-secoandrosta-1,3,5(10)-triene-9,17-dione:oxygen 4,5-oxidoreductase (decyclizing) | H(+) + 3-Hydroxy-5,9,17-trioxo-4,5:9,10-disecoandrosta-1(10),2-dien-4-oate ⇌ 3,4-dihydroxy-9,10-secoandrosta-1,3,5(10)-triene-9,17-dione + dioxygen | intracellular | 1.13.11.25 | MTCTRI2_3633 | -
MNXR61233_i: 3-hydroxy-9,10-secoandrosta-1,3,5(10)-triene-9,17-dione,FMNH2:oxygen oxidoreductase | H(+) + H2O + 3,4-dihydroxy-9,10-secoandrosta-1,3,5(10)-triene-9,17-dione + flavin mononucleotide ⇌ FMNH2 + dioxygen + 3-hydroxy-9,10-secoandrosta-1,3,5(10)-triene-9,17-dione | intracellular | 1.14.14.12 | MTCTRI2_3632 or MTCTRI2_3635 | -
MNXR6103_i: Cholesterol:oxygen oxidoreductase | cholesterol + dioxygen ⇌ hydrogen peroxide + cholest-4-en-3-one | intracellular | 1.1.3.6 | MTCTRI2_3481 | -
MNXR19061_i: cholest-4-en-3-one,NADH:oxygen oxidoreductase (26-hydroxylating) | H2O + 3-oxocholest-4-en-26-ol + NAD(+) ⇌ H(+) + NADH(2-) + dioxygen + cholest-4-en-3-one | intracellular | 1.14.13.141 | MTCTRI2_3609 or MTCTRI2_3582 | -
MNXR19104_i: cholesterol:NAD+ 3-oxidoreductase | H(+) + NADH(2-) + cholest-4-en-3-one ⇌ cholesterol + NAD(+) | intracellular | 1.1.1.145, 5.3.3.1 | MTCTRI2_1136 | -
MNXR19062_i: androsta-1,4-diene-3,17-dione,NADH:oxygen oxidoreductase (9alpha-hydroxylating) | H2O + 9alpha-hydroxyandrosta-1,4-diene-3,17-dione + NAD(+) ⇌ H(+) + NADH(2-) + androsta-1,4-diene-3,17-dione + dioxygen | intracellular | 1.14.13.142 | MTCTRI2_3590 or MTCTRI2_3636 | -
MNXR58216_i: androstenedione:acceptor Delta1-oxidoreductase | androstenedione + an oxidized electron acceptor ⇌ AH2 + androsta-1,4-diene-3,17-dione | intracellular | 1.3.99.4 | MTCTRI2_3601 | -
MNXR61251_i: 4,5:9,10-diseco-3-hydroxy-5,9,17-trioxoandrosta-1(10),2-diene-4-oate hydrolase ( (2Z,4Z)-2-hydroxyhexa-2,4-dienoate-forming) | H2O + 3-Hydroxy-5,9,17-trioxo-4,5:9,10-disecoandrosta-1(10),2-dien-4-oate ⇌ H(+) + 2-Hydroxy-cis-hex-2,4-dienoate + 9,17-dioxo-1,2,3,4,10,19-hexanorandrostan-5-oate | intracellular | 3.7.1.17 | MTCTRI2_3634 | -

Genes: MTCTRI2_3481, MTCTRI2_3609, MTCTRI2_3582, MTCTRI2_3632, MTCTRI2_3635, MTCTRI2_3633, MTCTRI2_3634, MTCTRI2_1136, MTCTRI2_3601, MTCTRI2_3590, MTCTRI2_3636